# Cardiolipin Biosynthesis CL(12:0/a-17:0/19:0/i-22:0) (SMP0192433)

Organism: Homo sapiens
Category: Metabolite Pathway / Metabolic

## Description
Cardiolipin (CL) is an important component of the inner mitochondrial membrane where it constitutes about 20% of the total lipid composition. It is essential for the optimal function of numerous enzymes that are involved in mitochondrial energy metabolism (Wikipedia). Cardiolipin biosynthesis occurs mainly in the mitochondria, but there also exists an alternative synthesis route for CDP-diacylglycerol that takes place in the endoplasmic reticulum. This second route may supplement this pathway. All membrane-localized enzymes are coloured dark green in the image. First, dihydroxyacetone phosphate (or glycerone phosphate) from glycolysis is used by the cytosolic enzyme glycerol-3-phosphate dehydrogenase [NAD(+)] to synthesize sn-glycerol 3-phosphate. Second, the mitochondrial outer membrane enzyme glycerol-3-phosphate acyltransferase esterifies an acyl-group to the sn-1 position of sn-glycerol 3-phosphate to form 1-acyl-sn-glycerol 3-phosphate (lysophosphatidic acid or LPA). Third, the enzyme 1-acyl-sn-glycerol-3-phosphate acyltransferase converts LPA into phosphatidic acid (PA or 1,2-diacyl-sn-glycerol 3-phosphate) by esterifying an acyl-group to the sn-2 position of the glycerol backbone. PA is then transferred to the inner mitochondrial membrane to continue cardiolipin synthesis. Fourth, magnesium-dependent phosphatidate cytidylyltransferase catalyzes the conversion of PA into CDP-diacylglycerol. Fifth, CDP-diacylglycerol--glycerol-3-phosphate 3-phosphatidyltransferase synthesizes phosphatidylglycerophosphate (PGP). Sixth, phosphatidylglycerophosphatase and protein-tyrosine phosphatase dephosphorylates PGP to form phosphatidylglycerol (PG). Last, cardiolipin synthase catalyzes the synthesis of cardiolipin by transferring a phosphatidyl group from a second CDP-diacylglycerol to PG. It requires a divalent metal cation cofactor.

## References
PMID 16678169, PMID 21173190, PMID 22409430, PMID 16460752, PMID 24549054, PMID 7772607, PMID 14702039, PMID 17974005